Lactobacillus equi DSM 15833 = JCM 10991 (Tjmoutinho/Lactobacillus): genome-scale metabolic model of Ligilactobacillus equi DSM 15833 = JCM 10991
File 1423740.3.xml in the GitHub repository Tjmoutinho/Lactobacillus.

The model has 960 reactions, 1033 metabolites and 457 genes. Metabolites by compartment: cytosol 948, extracellular 85.
The model file names no subsystems; reactions are grouped by the subsystem or pathway that their identifiers have in BiGG, VMH, KEGG or MetaCyc, so a group may be only a fragment of its pathway.

Subsystems (reactions, genes):
- Reactions with no subsystem: 260, 184
- Transport: 87, 57
- Exchange and demand reactions: 86, 0
- Purine metabolism: 46, 36
- Pyrimidine metabolism: 39, 33
- Glycolysis / Gluconeogenesis: 20, 25
- Fatty acid biosynthesis: 18, 5
- Arginine and proline metabolism: 17, 13
- Galactose metabolism: 17, 13
- Porphyrin and chlorophyll metabolism: 16, 2
- Cysteine and methionine metabolism: 14, 13
- Glycine, serine and threonine metabolism: 14, 18
- Amino sugar and nucleotide sugar metabolism: 14, 13
- Pentose phosphate pathway: 13, 18
- Pantothenate and CoA biosynthesis: 11, 6
- Pentose and glucuronate interconversions: 11, 14
- Fructose and mannose metabolism: 10, 11
- One carbon pool by folate: 10, 6
- Terpenoid backbone biosynthesis: 9, 8
- Glycerophospholipid metabolism: 8, 7
- Alanine, aspartate and glutamate metabolism: 8, 11
- Folate biosynthesis: 8, 3
- Nicotinate and nicotinamide metabolism: 8, 7
- Peptidoglycan biosynthesis: 7, 5
- Streptomycin biosynthesis: 7, 12
- Lysine biosynthesis: 7, 4
- Vitamin B6 metabolism: 7, 5
- Naphthalene degradation: 7, 4
- Thiamine metabolism: 7, 8
- Ubiquinone and other terpenoid-quinone biosynthesis: 7, 5
- Propanoate metabolism: 6, 8
- Primary bile acid biosynthesis: 6, 2
- Anthocyanin biosynthesis: 6, 1
- Starch and sucrose metabolism: 6, 7
- Glutathione metabolism: 5, 5
- Pyruvate metabolism: 5, 7
- Sphingolipid metabolism: 4, 4
- Atrazine degradation: 4, 3
- Steroid biosynthesis: 4, 1
- Retinol metabolism: 4, 4
- Glyoxylate and dicarboxylate metabolism: 4, 4
- Histidine metabolism: 4, 4
- Glycerolipid metabolism: 4, 6
- Methane metabolism: 3, 5
- Taurine and hypotaurine metabolism: 3, 5
- Geraniol degradation: 3, 1
- Carbon fixation in photosynthetic organisms: 3, 3
- Valine, leucine and isoleucine degradation: 3, 1
- D-Alanine metabolism: 3, 3
- Phenylalanine, tyrosine and tryptophan biosynthesis: 3, 3
- Drug metabolism - cytochrome P450: 3, 3
- D-Glutamine and D-glutamate metabolism: 3, 3
- Limonene and pinene degradation: 2, 1
- glycerol-3-phosphate to cytochrome bo oxidase electron transfer: 2, 1
- beta-Alanine metabolism: 2, 2
- Ascorbate and aldarate metabolism: 2, 3
- Inositol phosphate metabolism: 2, 1
- Phenylalanine metabolism: 2, 2
- Riboflavin metabolism: 2, 1
- Arachidonic acid metabolism: 2, 1
- Ether lipid metabolism: 2, 1
- superpathway of chorismate metabolism: 2, 1
- Polycyclic aromatic hydrocarbon degradation: 2, 1
- Lysine degradation: 2, 1
- Chloroalkane and chloroalkene degradation: 2, 3
- Fatty Acid Degradation: 2, 3
- Tryptophan metabolism: 2, 1
- Carotenoid biosynthesis: 2, 3
- Glycosphingolipid biosynthesis - ganglio series: 2, 2
- Drug metabolism - other enzymes: 2, 2
- S-adenosyl-L-methionine cycle I: 1, 1
- homospermidine biosynthesis: 1, 1
- (aminomethyl)phosphonate degradation: 1, 1
- Tropane, piperidine and pyridine alkaloid biosynthesis: 1, 1
- Phosphonate and phosphinate metabolism: 1, 1
- 2-deoxy-D-glucose 6-phosphate degradation: 1, 1
- pyruvate fermentation to opines: 1, 1
- L-proline biosynthesis II (from arginine): 1, 1
- poly(ribitol phosphate) wall teichoic acid biosynthesis I (B. subtilis): 1, 1
- fructan biosynthesis: 1, 1
- glycerol degradation I: 1, 3
- citrate lyase activation: 1, 1
- Clavulanic acid biosynthesis: 1, 2
- Synthesis and degradation of ketone bodies: 1, 1
- Lipoic acid metabolism: 1, 1
- succinoglycan biosynthesis: 1, 3
- Flavone and flavonol biosynthesis: 1, 1
- Butanoate metabolism: 1, 3
- rubber biosynthesis: 1, 1
- Nitrogen metabolism: 1, 1
- sophoraflavanone G biosynthesis: 1, 1
- heterolactic fermentation: 1, 1
- ATP biosynthesis: 1, 4
- Citrate cycle (TCA cycle): 1, 1
- Lipopolysaccharide biosynthesis: 1, 1
- superpathway of methylglyoxal degradation: 1, 3
- lactose degradation II: 1, 1
- Cyanoamino acid metabolism: 1, 1
- Metabolism of xenobiotics by cytochrome P450: 1, 3
- Benzoate degradation: 1, 1
- L-methionine salvage from L-homocysteine: 1, 1
- L-lysine biosynthesis V: 1, 1
- C5-Branched dibasic acid metabolism: 1, 1
- Tyrosine metabolism: 1, 3
- sedoheptulose bisphosphate bypass: 1, 3
- pentose phosphate pathway (oxidative branch) I: 1, 1
- Caprolactam degradation: 1, 1
- 2'-deoxymugineic acid phytosiderophore biosynthesis: 1, 2
- superpathway of ergosterol biosynthesis I: 1, 0
- L-isoleucine degradation I: 1, 0
- enterobacterial common antigen biosynthesis: 1, 0
- L-leucine degradation I: 1, 0

Biomass reaction GramPositiveBiomass auto biomass: 41.2914 ATP + 0.00793966 NAD + 0.00793966 NADP + 0.00793966 CoA + 0.00793966 FAD + 0.00793966 Pyridoxal phosphate + 0.00793966 S-Adenosyl-L-methionine + 0.261005 L-Glutamate + 0.00793966 Heme + 0.00793966 Mn2+ + 0.409331 Glycine + 0.00793966 Zn2+ + 0.267561 L-Alanine + 0.0424026 GTP + 0.323695 L-Lysine + 0.148326 L-Aspartate + 0.00793966 GSH + 0.00793966 Sulfate + 0.193398 L-Arginine + 0.0261242 CTP + 0.261005 L-Glutamine + 0.216753 L-Serine + 0.00793966 TPP + 0.00793966 Cu2+ + 0.113498 L-Methionine + 0.0282247 UTP + 0.00793966 Ca2+ + 0.0544956 L-Tryptophan + 0.176189 L-Phenylalanine + 41.257 H+ + 0.11104 L-Tyrosine + 0.056954 L-Cysteine + 0.00793966 Tetrahydrofolate + 0.00793966 Cl- + 0.34746 L-Leucine + 0.0163893 dATP + 0.00793966 Putrescine + 0.0819482 L-Histidine + 0.161028 L-Proline + 0.148326 L-Asparagine + 0.00793966 Co2+ + 0.307716 L-Valine + 0.186842 L-Threonine + 0.00793966 Calomide + 0.00793966 10-Formyltetrahydrofolate + 0.00793966 K+ + 0.00793966 Riboflavin + 0.0104872 dGTP + 0.00793966 Mg + 0.00793966 Spermidine + 0.270429 L-Isoleucine + 0.00793966 5-Methyltetrahydrofolate + 0.0104872 dCTP + 0.0163893 TTP + 0.00793966 Siroheme + 0.00180606 Bactoprenyl diphosphate + 0.00793966 Fe2+ + 0.00793966 fe3 + 0.00180606 tcam + 0.00793966 ACP + 0.00793966 2-Demethylmenaquinone 8 + 0.00793966 Menaquinone 8 + 0.00858713 phosphatidylethanolamine dioctadecanoyl + 0.00858713 Phosphatidylglycerol dioctadecanoyl + 0.00793966 Ubiquinone-8 + 0.00180606 Peptidoglycan polymer (n subunits) + 0.00180606 glycerol teichoic acid (n=45), linked, unsubstituted + 0.00180606 glycerol teichoic acid (n=45), linked, D-ala substituted + 0.00180606 glycerol teichoic acid (n=45), linked, glucose substituted + 0.00858713 Diisoheptadecanoylphosphatidylethanolamine + 0.00858713 Dianteisoheptadecanoylphosphatidylethanolamine + 0.00858713 Diisoheptadecanoylphosphatidylglycerol + 0.00858713 Dianteisoheptadecanoylphosphatidylglycerol + 0.00180606 Stearoyllipoteichoic acid (n=24), linked, unsubstituted + 0.00180606 Isoheptadecanoyllipoteichoic acid (n=24), linked, unsubstituted + 0.00180606 Anteisoheptadecanoyllipoteichoic acid (n=24), linked, unsubstituted + 0.00180606 Stearoyllipoteichoic acid (n=24), linked, glucose substituted + 0.00180606 Isoheptadecanoyllipoteichoic acid (n=24), linked, glucose substituted + 0.00180606 Anteisoheptadecanoyllipoteichoic acid (n=24), linked, glucose substituted + 0.00180606 Stearoyllipoteichoic acid (n=24), linked, N-acetyl-D-glucosamine + 0.00180606 Isoheptadecanoyllipoteichoic acid (n=24), linked, N-acetyl-D-glucosamine + 0.00180606 Anteisoheptadecanoyllipoteichoic acid (n=24), linked, N-acetyl-D-glucosamine + 0.00180606 Stearoyllipoteichoic acid (n=24), linked, D-alanine substituted + 0.00180606 Isoheptadecanoyllipoteichoic acid (n=24), linked, D-alanine substituted + 0.00180606 Anteisoheptadecanoyllipoteichoic acid (n=24), linked, D-alanine substituted + 0.00858713 Stearoylcardiolipin (B. subtilis) + 0.00858713 Isoheptadecanoylcardiolipin (B. subtilis) + 0.00858713 Anteisoheptadecanoylcardiolipin (B. subtilis) + Protein biosynthesis + DNA replication + RNA transcription => 45.354 H2O + 41.257 ADP + 41.2491 Phosphate + 0.184899 PPi + 0.00793966 Dimethylbenzimidazole + 0.00793966 Cobinamide + Biomass + 0.00793966 apo-ACP + 0.00722423 Peptidoglycan polymer (n-1 subunits)